Unassigned in Bacillus mycoides BHP
Subsystem of AGORA2 Bacillus mycoides BHP, a genome-scale metabolic model of Bacillus mycoides BHP, version 2.01. It holds 5 reactions and 7 genes.

1. Propanoate:CoA ligase (AMP-forming) irreversible (r0318i)
   ATP + H+ + Propionate => Propinol adenylate + Diphosphate  (cytosol)
   Genes: Bacillus_mycoides_BHP__.RAST.CDS.1917

2. Propinol Adenylate:Coa Ligase (AMP-Forming) Ec:6.2.1.17 Ec:6.2.1.1 (r0220)
   Propinol adenylate + CoA <=> AMP + H+ + Propanoyl-CoA  (cytosol)
   Genes: Bacillus_mycoides_BHP__.RAST.CDS.1917

3. ATP:(R)-Glycerate 3-Phosphotransferase Ec:2.7.1.31 (r0339)
   ATP + D-glycerate => 3-Phospho-D-glycerate + ADP + H+  (cytosol)
   Genes: Bacillus_mycoides_BHP__.RAST.CDS.4013 or Bacillus_mycoides_BHP__.RAST.CDS.3448 or Bacillus_mycoides_BHP__.RAST.CDS.4953 or Bacillus_mycoides_BHP__.RAST.CDS.3012 or Bacillus_mycoides_BHP__.RAST.CDS.2866

4. Isocitrate:NADP+ Oxidoreductase (Decarboxylating) Ec:1.1.1.42 (r0422)
   Isocitrate + NADP+ <=> oxalatosuccinate(3-) + H+ + NADPH  (cytosol)
   Genes: Bacillus_mycoides_BHP__.RAST.CDS.1843

5. Oxalosuccinate:NADP+ Oxidoreductase (Decarboxylating) Ec:1.1.1.42 (r0082)
   oxalatosuccinate(3-) + H+ => 2-Oxoglutarate + CO2  (cytosol)
   Genes: Bacillus_mycoides_BHP__.RAST.CDS.1843